Tropane, piperidine and pyridine alkaloid biosynthesis in Bacillus amyloliquefaciens IT-45
Subsystem of Path2Models BMID000000142558, a genome-scale metabolic model of Bacillus amyloliquefaciens IT-45. It holds 2 reactions and 3 genes.
The model assigns no subsystems; reactions are grouped by the KEGG pathway of their KEGG reaction, so a group may be only a fragment of its pathway. Arrows are two-way because the pipeline did not curate directions.

- 2-oxoglutarate + L-phenylalanine ⇌ keto-phenylpyruvate + L-glutamate in the intracellular. L-Phenylalanine:2-oxoglutarate aminotransferase (EC 2.6.1.1, 2.6.1.24, 2.6.1.42, 2.6.1.5, 2.6.1.57, 2.6.1.58, 2.6.1.60, 2.6.1.7, 2.6.1.9), encoded by KSO_009030 or KSO_009160 or KSO_014975.
- pyruvate + L-phenylalanine ⇌ keto-phenylpyruvate + L-alanine zwitterion in the intracellular. L-phenylalanine:pyruvate aminotransferase (EC 2.6.1.58), encoded by KSO_009030 or KSO_009160 or KSO_014975.

Genes: KSO_009030, KSO_009160, KSO_014975